AGORA2 Streptococcus salivarius K12: Cholesterol metabolism
Organism: Streptococcus salivarius K12
4 reactions and 4 genes.

reaction | equation | compartment | EC | gene rule | PMID
Dimethylallyltranstransferase | Dimethylallyl diphosphate + Isopentenyl diphosphate => Geranyl diphosphate + Diphosphate | cytosol | 2.5.1.1 | unknown genes and RSSL_RS04465 and unknown gene | -
Geranyltranstransferase | Geranyl diphosphate + Isopentenyl diphosphate => Farnesyl diphosphate + Diphosphate | cytosol | 2.5.1.10 | (RSSL_RS04465 and unknown genes or RSSL_RS04465 | -
Farnesyltranstransferase (Trans, Trans, Cis-Geranylgeranyl Diphosphate-Generating) | Farnesyl diphosphate + Isopentenyl diphosphate => Diphosphate + trans,trans,cis-Geranylgeranyl diphosphate | cytosol | 2.5.1.- | RSSL_RS01135 | -
Squalene epoxidase (nad[c]) | H+ + NADH + O2 + squalene => (S)-2,3-epoxysqualene + H2O + NAD+ | cytosol | - | WP_002890653.1 or WP_002885749.1 | -